Path2Models BMID000000142695: Selenocompound metabolism
Organism: Ruminococcus champanellensis (strain DSM 18848 / JCM 17042 / 18P13)
5 reactions and 5 genes.
The model assigns no subsystems; reactions are grouped by the KEGG pathway of their KEGG reaction, so a group may be only a fragment of its pathway. Arrows are two-way because the pipeline did not curate directions.

1. Hydrogen selenide:NADP+ oxidoreductase, EC 1.8.1.2, 1.8.1.9
   2 H(+) + 3 H2O + 3 NADP(+) + hydrogen selenide <-> 5 H(+) + selenous acid + 3 NADPH  (intracellular)
   Genes: RUM_RS03055 [RUM_06340]

2. ATP:selenate adenylyltransferase, EC 2.7.7.4
   2 H(+) + selenic acid + ATP <-> 2 H(+) + diphosphate(3-) + adenosine 5'-phosphoselenate  (intracellular)
   Genes: RUM_RS08355 [RUM_17200]

3. Selenomethionine:tRNAMet ligase (AMP-forming), EC 6.1.1.10
   diphosphate(3-) + AMP + Sem-tRNA(Met) <-> L-selenomethionine + ATP + tRNA(Met)  (intracellular)
   Genes: RUM_RS10570 [RUM_21780] or metG [RUM_23150]

4. 5-methyltetrahydropteroyltri-L-glutamate:L-selenohomocysteine Se-methyltransferase, EC 2.1.1.13, 2.1.1.14
   5 H(+) + L-selenomethionine + tetrahydropteroyltri-L-glutamate(4-) <-> 5 H(+) + selenohomocysteine + 5-methyltetrahydropteroyltri-L-glutamate(4-)  (intracellular)
   Genes: RUM_RS10815 [RUM_22270]

5. methaneselenol:NADP+ oxidoreductase, EC 1.8.1.9
   2 H2O + 2 NADP(+) + methylselenol <-> 2 H(+) + Methylselenic acid + 2 NADPH  (intracellular)
   Genes: RUM_RS03055 [RUM_06340]